One subsystem of Path2Models BMID000000140795, a genome-scale metabolic model of Pseudomonas mendocina (strain ymp): 3 reactions and 6 genes.
The model assigns no subsystems; reactions are grouped by the KEGG pathway of their KEGG reaction, so a group may be only a fragment of its pathway. Arrows are two-way because the pipeline did not curate directions.

1. acetaldehyde:NAD+ oxidoreductase (CoA-acetylating), EC 1.2.1.10
   H(+) + NADH(2-) + acetyl-CoA(4-) <-> CoA + acetaldehyde + NAD(+)  (intracellular)
   Genes: MetaCyc_GHR6_226_MONOMER or MetaCyc_GHR6_440_MONOMER or MetaCyc_GHR6_678_MONOMER or MetaCyc_GHR6_1993_MONOMER or MetaCyc_GHR6_3262_MONOMER or MetaCyc_GHR6_4260_MONOMER
   KEGG R00228

2. R05297, EC 4.2.1.132, 4.2.1.80
   2-Hydroxy-cis-hex-2,4-dienoate + H2O <-> 4-hydroxy-2-oxohexanoate  (intracellular)
   KEGG R05297, R05864

3. R05298, EC 4.1.3.-, 4.1.3.39
   pyruvate + propanal <-> 4-hydroxy-2-oxohexanoate  (intracellular)
   KEGG R05298

Genes: MetaCyc_GHR6_226_MONOMER, MetaCyc_GHR6_440_MONOMER, MetaCyc_GHR6_678_MONOMER, MetaCyc_GHR6_1993_MONOMER, MetaCyc_GHR6_3262_MONOMER, MetaCyc_GHR6_4260_MONOMER

Subsystem: Xylene degradation